Pentose and glucuronate interconversions in Acinetobacter baumannii ABNIH18
Subsystem of AGORA2 Acinetobacter baumannii ABNIH18, a genome-scale metabolic model of Acinetobacter baumannii ABNIH18, version 2.01. It holds 4 reactions and 6 genes.

1. 2,5-dioxopentanoate:NADP+ 5-oxidoreductase (25DOPOX), EC 1.2.1.3, 1.2.1.26
   2,5-Dioxopentanoate + H2O + NADP+ <=> 2-Oxoglutarate + 2 H+ + NADPH  (cytosol)
   Genes: ABNIH18_RS26980 or ABNIH18_RS33470 or ABNIH18_RS32710

2. arabinose-5-phosphate isomerase (A5PISO), EC 5.3.1.13
   D-ribulose 5-phosphate(2-) <=> D-Arabinose 5-phosphate  (cytosol)
   Genes: ABNIH18_RS32270

3. L-ribulose-5-phosphate 3-epimerase (RB5PE), EC 5.1.3.22, 5.-.-.-
   L-Ribulose 5-phosphate <=> L-Xylulose 5-phosphate  (cytosol)
   Genes: 1094482.3.1918_38.peg

4. D-Xylonate hydro-lyase (XYLTH), EC 4.2.1.82
   D-Xylonate => 2-Dehydro-3-deoxy-D-xylonate + H2O  (cytosol)
   Genes: ABNIH18_RS32705

Genes: ABNIH18_RS26980, ABNIH18_RS33470, ABNIH18_RS32710, ABNIH18_RS32270, 1094482.3.1918_38.peg, ABNIH18_RS32705